One subsystem of AGORA2 Bacteroides sp HPS0048, a genome-scale metabolic model of Bacteroides sp HPS0048, version 2.01: 24 reactions and 31 genes.

1. Acetyl Coenzyme A Synthetase, EC 6.2.1.1
   Acetate + ATP + CoA -> Acetyl-CoA + AMP + Diphosphate  (cytosol)
   Rhea 23179; KEGG R00235; MetaNetX MNXR95413

2. pyruvate dehydrogenase (dihydrolipoamide) reversible, EC 2.3.1.12
   S-Acetyldihydrolipoamide + CoA <-> Acetyl-CoA + dihydrolipoamide  (cytosol)
   Genes: HMPREF1214_RS18265
   MetaNetX MNXR55828

3. pyruvate dehydrogenase (dihydrolipoamide dehydrogenase), EC 1.8.1.4
   dihydrolipoamide + NAD+ -> H+ + lipoamide + NADH  (cytosol)
   Genes: HMPREF1214_RS02300 or HMPREF1214_RS18275 or HMPREF1214_RS16665
   MetaNetX MNXR55548

4. alcohol dehydrogenase (ethanol), EC 1.1.1.1, 1.1.1.71
   Ethanol + NAD+ <-> Acetaldehyde + H+ + NADH  (cytosol)
   Genes: HMPREF1214_RS11695
   Rhea 25293; KEGG R00754; MetaNetX MNXR95725

5. Enolase, EC 4.2.1.11
   D-Glycerate 2-phosphate <-> H2O + Phosphoenolpyruvate  (cytosol)
   Genes: HMPREF1214_RS19900
   Rhea 10167; KEGG R00658; MetaNetX MNXR97932

6. Pyruvate Kinase, EC 2.7.1.40
   ADP + H+ + Phosphoenolpyruvate -> ATP + Pyruvate  (cytosol)
   Genes: HMPREF1214_RS01480
   Rhea 18160; KEGG R00200; MetaNetX MNXR103371

7. Pyruvate,phosphate dikinase., EC 2.7.9.1
   ATP + phosphate + Pyruvate -> AMP + H+ + Phosphoenolpyruvate + Diphosphate  (cytosol)
   Genes: HMPREF1214_RS08995
   MetaNetX MNXR4389

8. phosphoenolpyruvate synthase, EC 2.7.9.2
   ATP + H2O + Pyruvate -> AMP + 2 H+ + Phosphoenolpyruvate + phosphate  (cytosol)
   Genes: HMPREF1214_RS21875
   MetaNetX MNXR4414

9. aldose 1-epimerase (glucose), reversible, EC 5.1.3.3
   beta D-glucose <-> D-glucose  (cytosol)
   Genes: HMPREF1214_RS18160 or HMPREF1214_RS03955 or HMPREF1214_RS12290 or HMPREF1214_RS01305
   MetaNetX MNXR93728

10. Hexokinase (D-Glucose:ATP), EC 2.7.1.1, 2.7.1.2
   ATP + D-glucose -> ADP + D-Glucose 6-phosphate + H+  (cytosol)
   Genes: HMPREF1214_RS01955 or HMPREF1214_RS17235 or HMPREF1214_RS19520 or HMPREF1214_RS05365
   Rhea 17828; KEGG R00299; MetaNetX MNXR100612

11. alpha-D-Glucose 6-phosphate ketol-isomerase, EC 5.3.1.9
   D-Glucose 6-phosphate <-> beta-D-glucose 6-phosphate  (cytosol)
   Genes: HMPREF1214_RS22305 or HMPREF1214_RS17245
   MetaNetX MNXR69084

12. beta-D-Glucose 6-phosphate ketol-isomerase, EC 5.3.1.9
   beta-D-glucose 6-phosphate <-> D-Fructose 6-phosphate  (cytosol)
   Genes: HMPREF1214_RS22305 or HMPREF1214_RS17245
   MetaNetX MNXR82946

13. Phosphofructokinase, EC 2.7.1.11
   ATP + D-Fructose 6-phosphate -> ADP + D-Fructose 1,6-bisphosphate + H+  (cytosol)
   Genes: HMPREF1214_RS03195 or HMPREF1214_RS07095
   MetaNetX MNXR102507

14. Fructose-Bisphosphate Aldolase, EC 4.1.2.13
   D-Fructose 1,6-bisphosphate <-> Dihydroxyacetone phosphate + Glyceraldehyde 3-phosphate  (cytosol)
   Genes: HMPREF1214_RS15240 or HMPREF1214_RS15410
   Rhea 14732; KEGG R01068; MetaNetX MNXR99459

15. Triose-Phosphate Isomerase, EC 5.3.1.1
   Dihydroxyacetone phosphate <-> Glyceraldehyde 3-phosphate  (cytosol)
   Genes: HMPREF1214_RS22670
   KEGG R01015; MetaNetX MNXR104918

16. Glyceraldehyde-3-Phosphate Dehydrogenase, EC 1.2.1.12, 1.2.1.59
   Glyceraldehyde 3-phosphate + NAD+ + phosphate <-> 3-Phospho-D-glyceroyl phosphate + H+ + NADH  (cytosol)
   Genes: HMPREF1214_RS07285
   Rhea 10303; KEGG R01061; MetaNetX MNXR100040

17. Phosphoglycerate Kinase, EC 2.7.2.3
   3-Phospho-D-glycerate + ATP <-> 3-Phospho-D-glyceroyl phosphate + ADP  (cytosol)
   Genes: HMPREF1214_RS15345
   Rhea 14804; KEGG R01512; MetaNetX MNXR102538

18. Fructose-Bisphosphatase, EC 3.1.3.11
   D-Fructose 1,6-bisphosphate + H2O -> D-Fructose 6-phosphate + phosphate  (cytosol)
   Genes: HMPREF1214_RS13345
   MetaNetX MNXR99465

19. Glucose-6-Phosphate Isomerase, EC 5.3.1.9
   D-Glucose 6-phosphate <-> D-Fructose 6-phosphate  (cytosol)
   Genes: HMPREF1214_RS17245 or HMPREF1214_RS22305
   MetaNetX MNXR102535

20. phosphoglucomutase, EC 5.4.2.2
   beta D-Glucose 1-phosphate <-> beta-D-glucose 6-phosphate  (cytosol)
   Genes: HMPREF1214_RS22315
   MetaNetX MNXR6562

21. Phosphoglucomutase, EC 5.4.2.2, 5.4.2.5, 5.4.2.8
   D-Glucose 1-phosphate <-> D-Glucose 6-phosphate  (cytosol)
   Genes: HMPREF1214_RS16620
   KEGG R08639; MetaNetX MNXR102548

22. ATPD-glucose 6-phosphotransferase, EC 2.7.1.1
   ATP + beta D-glucose -> ADP + beta-D-glucose 6-phosphate + H+  (cytosol)
   Genes: HMPREF1214_RS05365 or HMPREF1214_RS19520 or HMPREF1214_RS17235 or HMPREF1214_RS01955
   MetaNetX MNXR5673

23. Phosphofructokinase, EC 2.7.1.11
   ATP + D-Tagatose 6-phosphate -> ADP + H+ + D-Tagatose 1,6-biphosphate  (cytosol)
   Genes: HMPREF1214_RS03195 or HMPREF1214_RS07095
   MetaNetX MNXR4173

24. Phosphoglycerate Mutase, EC 5.4.2.1, 5.4.2.11, 5.4.2.12
   D-Glycerate 2-phosphate <-> 3-Phospho-D-glycerate  (cytosol)
   Genes: HMPREF1214_RS15405 or HMPREF1214_RS03645
   Rhea 15904; KEGG R01518; MetaNetX MNXR102547

Genes: HMPREF1214_RS11695, HMPREF1214_RS19900, HMPREF1214_RS15240, HMPREF1214_RS15410, HMPREF1214_RS13345, HMPREF1214_RS22305, HMPREF1214_RS17245, HMPREF1214_RS18160, HMPREF1214_RS03955, HMPREF1214_RS12290, HMPREF1214_RS01305, HMPREF1214_RS07285, HMPREF1214_RS01955, HMPREF1214_RS17235, HMPREF1214_RS19520, HMPREF1214_RS05365, HMPREF1214_RS18265, HMPREF1214_RS02300, HMPREF1214_RS18275, HMPREF1214_RS16665, HMPREF1214_RS03195, HMPREF1214_RS07095, HMPREF1214_RS15345, HMPREF1214_RS15405, HMPREF1214_RS03645, HMPREF1214_RS16620, HMPREF1214_RS22315, HMPREF1214_RS08995, HMPREF1214_RS21875, HMPREF1214_RS01480, HMPREF1214_RS22670

Subsystem: Glycolysis/gluconeogenesis